Cardiolipin Biosynthesis CL(15:0/17:0/24:0/25:0) (SMP0205016)

Organism: Homo sapiens
Category: Metabolic

Description:
Cardiolipin (CL) is an important component of the inner mitochondrial membrane where it constitutes about 20% of the total lipid composition. It is essential for the optimal function of numerous enzymes that are involved in mitochondrial energy metabolism (Wikipedia). Cardiolipin biosynthesis occurs mainly in the mitochondria, but there also exists an alternative synthesis route for CDP-diacylglycerol that takes place in the endoplasmic reticulum. This second route may supplement this pathway. All membrane-localized enzymes are coloured dark green in the image. First, dihydroxyacetone phosphate (or glycerone phosphate) from glycolysis is used by the cytosolic enzyme glycerol-3-phosphate dehydrogenase [NAD(+)] to synthesize sn-glycerol 3-phosphate. Second, the mitochondrial outer membrane enzyme glycerol-3-phosphate acyltransferase esterifies an acyl-group to the sn-1 position of sn-glycerol 3-phosphate to form 1-acyl-sn-glycerol 3-phosphate (lysophosphatidic acid or LPA). Third, the enzyme 1-acyl-sn-glycerol-3-phosphate acyltransferase converts LPA into phosphatidic acid (PA or 1,2-diacyl-sn-glycerol 3-phosphate) by esterifying an acyl-group to the sn-2 position of the glycerol backbone. PA is then transferred to the inner mitochondrial membrane to continue cardiolipin synthesis. Fourth, magnesium-dependent phosphatidate cytidylyltransferase catalyzes the conversion of PA into CDP-diacylglycerol. Fifth, CDP-diacylglycerol--glycerol-3-phosphate 3-phosphatidyltransferase synthesizes phosphatidylglycerophosphate (PGP). Sixth, phosphatidylglycerophosphatase and protein-tyrosine phosphatase dephosphorylates PGP to form phosphatidylglycerol (PG). Last, cardiolipin synthase catalyzes the synthesis of cardiolipin by transferring a phosphatidyl group from a second CDP-diacylglycerol to PG. It requires a divalent metal cation cofactor.

References:
PMID 16678169, PMID 21173190, PMID 22409430, PMID 18238778, PMID 24549054, PMID 7772607, PMID 14702039, PMID 17974005